A KEGG organism pathway
Organism: Salmonella enterica subsp. enterica serovar Paratyphi A AKU12601 (Prokaryotes > Bacteria > Enterobacteria > Salmonella)
Derived from the reference map by orthology, which does not show that the pathway is active here.

Reaction sequence 1:
Step 1: L-Aspartate => 4-Phospho-L-aspartate. ATP + L-Aspartate <=> ADP + 4-Phospho-L-aspartate (R00480, EC 2.7.2.4). Catalysed by aspartate kinase: SSPA3746; bifunctional aspartokinase / homoserine dehydrogenase 1: SSPA0002; bifunctional aspartokinase / homoserine dehydrogenase 2: SSPA3671.
Step 2: 4-Phospho-L-aspartate => L-Aspartate 4-semialdehyde. L-Aspartate 4-semialdehyde + Orthophosphate + NADP+ <=> 4-Phospho-L-aspartate + NADPH + H+ (R02291, EC 1.2.1.11). Catalysed by aspartate-semialdehyde dehydrogenase: SSPA3165.
Step 3: L-Aspartate 4-semialdehyde <=> L-Homoserine. L-Homoserine + NAD+ <=> L-Aspartate 4-semialdehyde + NADH + H+ (R01773, EC 1.1.1.3). Catalysed by bifunctional aspartokinase / homoserine dehydrogenase 1: SSPA0002; bifunctional aspartokinase / homoserine dehydrogenase 2: SSPA3671. Alternatively: L-Homoserine + NADP+ <=> L-Aspartate 4-semialdehyde + NADPH + H+ (R01775, EC 1.1.1.3). Catalysed by bifunctional aspartokinase / homoserine dehydrogenase 1: SSPA0002; bifunctional aspartokinase / homoserine dehydrogenase 2: SSPA3671.
Step 4: L-Homoserine => O-Phospho-L-homoserine. ATP + L-Homoserine <=> ADP + O-Phospho-L-homoserine (R01771, EC 2.7.1.39). Catalysed by homoserine kinase: SSPA0003.
Step 5: O-Phospho-L-homoserine => L-Threonine. O-Phospho-L-homoserine + H2O <=> L-Threonine + Orthophosphate (R01466, EC 4.2.3.1). Catalysed by threonine synthase: SSPA0004.

Reaction sequence 2:
Step 1: 3-Phospho-D-glycerate <=> 3-Phosphonooxypyruvate. 3-Phospho-D-glycerate + NAD+ <=> 3-Phosphonooxypyruvate + NADH + H+ (R01513, EC 1.1.1.95). Catalysed by D-3-phosphoglycerate dehydrogenase / 2-oxoglutarate reductase: SSPA2732.
Step 2: 3-Phosphonooxypyruvate <=> O-Phospho-L-serine. O-Phospho-L-serine + 2-Oxoglutarate <=> 3-Phosphonooxypyruvate + L-Glutamate (R04173, EC 2.6.1.52). Catalysed by phosphoserine aminotransferase: SSPA1693.
Step 3: O-Phospho-L-serine => L-Serine. O-Phospho-L-serine + H2O <=> L-Serine + Orthophosphate (R00582, EC 3.1.3.3). Catalysed by phosphoserine phosphatase: SSPA4073.

Reaction sequence 3:
Step 1: Glycine + Lipoylprotein <=> [Protein]-S8-aminomethyldihydrolipoyllysine + CO2 (R03425, EC 1.4.4.2). Catalysed by glycine cleavage system P protein (glycine dehydrogenase): SSPA2723.
Step 2: [Protein]-S8-aminomethyldihydrolipoyllysine + Tetrahydrofolate <=> Dihydrolipoylprotein + 5,10-Methylenetetrahydrofolate + Ammonia (R04125, EC 2.1.2.10). Catalysed by glycine cleavage system T protein (aminomethyltransferase): SSPA2725.
Step 3: Dihydrolipoylprotein => Lipoylprotein. Dihydrolipoylprotein + NAD+ <=> Lipoylprotein + NADH + H+ (R03815, EC 1.8.1.4). Catalysed by dihydrolipoyl dehydrogenase: SSPA0154.
Step 4: From the substrate of step 2: Glycine + Tetrahydrofolate => Ammonia + 5,10-Methylenetetrahydrofolate. Glycine + Tetrahydrofolate + NAD+ <=> 5,10-Methylenetetrahydrofolate + Ammonia + CO2 + NADH + H+ (R01221, EC 1.4.1.27). Catalysed by glycine cleavage system P protein (glycine dehydrogenase): SSPA2723; dihydrolipoyl dehydrogenase: SSPA0154; glycine cleavage system T protein (aminomethyltransferase): SSPA2725; glycine cleavage system H protein: SSPA2724.

Further reactions:
* Glycine <=> L-Serine. 5,10-Methylenetetrahydrofolate + Glycine + H2O <=> Tetrahydrofolate + L-Serine (R00945, EC 2.1.2.1). Catalysed by glycine hydroxymethyltransferase: SSPA0293.
* L-Serine => Pyruvate. L-Serine <=> Pyruvate + Ammonia (R00220, EC 4.3.1.17, 4.3.1.19). Catalysed by L-serine dehydratase: SSPA0977, SSPA2640, SSPA2901; threonine dehydratase: SSPA2907, SSPA3489.
* L-Threonine <=> Glycine. L-Threonine <=> Glycine + Acetaldehyde (R00751, EC 4.1.2.48). Catalysed by threonine aldolase: SSPA1735.
* Glycine <=> L-2-Amino-3-oxobutanoic acid. Acetyl-CoA + Glycine <=> CoA + L-2-Amino-3-oxobutanoic acid (R00371, EC 2.3.1.29). Catalysed by glycine C-acetyltransferase: SSPA3324.
* Glycine <=> L-Allothreonine. L-Allothreonine <=> Glycine + Acetaldehyde (R06171, EC 4.1.2.48). Catalysed by threonine aldolase: SSPA1735.
* L-Allothreonine => L-2-Amino-3-oxobutanoic acid. L-Allothreonine + NADP+ <=> L-2-Amino-3-oxobutanoic acid + NADPH + H+ (R10851, EC 1.1.1.381). Catalysed by 3-hydroxy acid dehydrogenase / malonic semialdehyde reductase: SSPA1249.
* L-Threonine => 2-Oxobutanoate. L-Threonine <=> 2-Oxobutanoate + Ammonia (R00996, EC 4.3.1.19). Catalysed by threonine dehydratase: SSPA2907, SSPA3489.
* L-Threonine => L-2-Amino-3-oxobutanoic acid. L-Threonine + NAD+ <=> L-2-Amino-3-oxobutanoic acid + NADH + H+ (R01465, EC 1.1.1.103). Catalysed by threonine 3-dehydrogenase: SSPA3323.
* L-Serine <=> D-Serine (R00589, EC 5.1.1.10). Catalysed by amino-acid racemase: SSPA2685.
* D-Serine <=> Pyruvate. D-Serine <=> Pyruvate + Ammonia (R00221, EC 4.3.1.18). Catalysed by D-serine dehydratase: SSPA3411.
* L-Serine => Phosphatidylserine. CDP-diacylglycerol + L-Serine <=> CMP + Phosphatidylserine (R01800, EC 2.7.8.8). Catalysed by CDP-diacylglycerol---serine O-phosphatidyltransferase: SSPA0251.
* L-Serine => L-Tryptophan. L-Serine + Indoleglycerol phosphate <=> L-Tryptophan + D-Glyceraldehyde 3-phosphate + H2O (R02722, EC 4.2.1.20). Catalysed by tryptophan synthase alpha chain: SSPA1069; tryptophan synthase beta chain: SSPA1070.
* D-Glycerate <=> Hydroxypyruvate. D-Glycerate + NAD+ <=> Hydroxypyruvate + NADH + H+ (R01388, EC 1.1.1.81). Catalysed by glyoxylate/hydroxypyruvate/2-ketogluconate reductase: SSPA3265; glyoxylate/hydroxypyruvate reductase: SSPA1596.
* D-Glycerate <=> Hydroxypyruvate. D-Glycerate + NADP+ <=> Hydroxypyruvate + NADPH + H+ (R01392, EC 1.1.1.79, 1.1.1.81). Catalysed by glyoxylate/hydroxypyruvate/2-ketogluconate reductase: SSPA3265; glyoxylate/hydroxypyruvate reductase: SSPA1596.
* D-Glycerate => 2-Phospho-D-glycerate. D-Glycerate + ATP <=> 2-Phospho-D-glycerate + ADP (R08572, EC 2.7.1.165). Catalysed by glycerate 2-kinase: SSPA0352, SSPA2043, SSPA2631, SSPA2909.
* 2-Phospho-D-glycerate <=> 3-Phospho-D-glycerate (R01518, EC 5.4.2.11, 5.4.2.12). Catalysed by 2,3-bisphosphoglycerate-dependent phosphoglycerate mutase: SSPA1847; 2,3-bisphosphoglycerate-independent phosphoglycerate mutase: SSPA3319; 2,3-bisphosphoglycerate-dependent phosphoglycerate mutase: SSPA4080.

Compounds on the reference map, across all species:
CO2; Ammonia; Pyruvate; Glycine; Glyoxylate; L-Aspartate; L-Serine; L-Tryptophan; L-Cysteine; Tetrahydrofolate; 2-Oxobutanoate; Choline; 5,10-Methylenetetrahydrofolate; Hydroxypyruvate; L-Threonine; 3-Phospho-D-glycerate; Sarcosine; D-Glycerate; L-Homoserine; Creatine; 5-Aminolevulinate; L-Aspartate 4-semialdehyde; Methylglyoxal; Betaine aldehyde; Guanidinoacetate; 2-Phospho-D-glycerate; Betaine; D-Serine; 1,3-Diaminopropane; O-Phospho-L-serine; N,N-Dimethylglycine; O-Phospho-L-homoserine; [Protein]-S8-aminomethyldihydrolipoyllysine; Aminoacetone; Lipoylprotein; L-Cystathionine; Phosphatidylserine; Dihydrolipoylprotein; 4-Phospho-L-aspartate; (R)-1-Aminopropan-2-ol; 3-Phosphonooxypyruvate; L-2,4-Diaminobutanoate; L-2-Amino-3-oxobutanoic acid; L-Allothreonine; Ectoine; N(gamma)-Acetyldiaminobutyrate; 5-Hydroxyectoine; N(alpha)-Acetyl-L-2,4-diaminobutyrate

This pathway is Glycine, serine and threonine metabolism - Salmonella enterica subsp. enterica serovar Paratyphi A AKU12601.
KEGG pathway sek00260
Class: Metabolism > Amino acid metabolism

Serine is derived from 3-phospho-D-glycerate, an intermediate of glycolysis, and glycine is derived from serine. Threonine is an essential amino acid, which animals cannot synthesize. In bacteria and plants, threonine is derived from aspartate.

Modules complete in this genome:
* Serine biosynthesis, glycerate-3P => serine (M00020)
* Threonine biosynthesis, aspartate => homoserine => threonine (M00018)
* Glycine cleavage system (M00621)

Related pathways:
* Glycolysis / Gluconeogenesis; Citrate cycle (TCA cycle); Purine metabolism; Alanine, aspartate and glutamate metabolism; Cysteine and methionine metabolism; Valine, leucine and isoleucine biosynthesis; Lysine biosynthesis; Arginine and proline metabolism; Cyanoamino acid metabolism; D-Amino acid metabolism; Glycerophospholipid metabolism; Sphingolipid metabolism; Pyruvate metabolism; Glyoxylate and dicarboxylate metabolism; Propanoate metabolism; Methane metabolism; Porphyrin metabolism; Sulfur metabolism
